One subsystem of Pseudomonas aeruginosa UCBPP-PA14 (sidrho/Capstone-modeling), a genome-scale metabolic model of Pseudomonas aeruginosa UCBPP-PA14: 8 reactions and 12 genes.

1. 3-isopropylmalate dehydrogenase 2, EC 1.1.1.85
   NAD + 3-Isopropylmalate => NADH + CO2 + 4MOP  (default)
   Genes: leuB
   Note: *JAB 06/26/14 - correct cofactor usage according to MetaCyc

2. isoleucine dehydrogenase, EC 1.4.1.9
   H2O + NAD + L-Isoleucine <=> NADH + NH3 + H+ + (R)-2-Oxo-3-methylpentanoate  (default)
   Genes: ldh

3. valine dehydrogenase, EC 1.4.1.-, 1.4.1.23, 1.4.1.9
   H2O + NAD + L-Valine <=> NADH + NH3 + H+ + 3-Methyl-2-oxobutanoate  (default)
   Genes: ldh
   KEGG R01434

4. 2-isopropylmalate synthase, EC 2.3.3.13, 4.1.3.12
   H2O + Acetyl-CoA + 3-Methyl-2-oxobutanoate => CoA + H+ + 2-Isopropylmalate  (default)
   Genes: PA14_48570 or leuA
   Rhea 21524, 21525; KEGG R01213; MetaNetX MNXR3135
   Note: *JAB 01/31/14 - switched reaction directionality syntax, function still matches SEED/MetaCyc

5. 2-isopropylmalate hydratase, EC 4.2.1.33
   2-Isopropylmalate <=> H2O + 2-Isopropylmaleate  (default)
   Genes: leuC and leuD
   Rhea 16293, 16294; KEGG R03968; MetaNetX MNXR3134

6. 3-isopropylmalate dehydratase, EC 4.2.1.33
   3-Isopropylmalate <=> H2O + 2-Isopropylmaleate  (default)
   Genes: leuC and leuD
   Rhea 10676, 10677; KEGG R04001; MetaNetX MNXR3133

7. ketol-acid reductoisomerase (2-Acetolactate), EC 1.1.1.86
   NADPH + H+ + 2-Aceto-2-hydroxybutanoate <=> NADP + 2,3-Dihydroxy-3-methylvalerate  (default)
   Genes: ilvC
   Rhea 13493, 13494; MetaNetX MNXR72831
   Note: *ASB 03/25/14 - tentative subsystem assignment

8. L-threonine deaminase, EC 4.3.1.19
   L-Threonine => NH3 + 2-Oxobutyrate  (default)
   Genes: sdaB or sdaA or ilvA1 or (PA14_29410 and PA14_29410) or ilvA2 or ilvA1 or ilvA2
   KEGG R00996

Subsystem: Valine, leucine and isoleucine biosynthesis